One subsystem of output_pathwaytools_HS (PaulineGHG/aucomana), a genome-scale metabolic model of an organism or community that the file does not name: 9 reactions and 16 genes.

1. fumarate hydratase
   (S)-malate <-> H2O + fumarate  (cytosol)
   Genes: (EcHS_A4363) or (EcHS_A1686) or (EcHS_A1687)

2. fumarate reductase, iron-sulfur protein
   an electron-transfer quinone + succinate <-> an electron-transfer quinol + fumarate  (cytosol)
   Genes: (EcHS_A4398) or (EcHS_A0772) or (EcHS_A4397)

3. malate dehydrogenase (oxaloacetate-decarboxylating)
   (S)-malate + NAD+ <-> oxaloacetate + NADH + H+  (cytosol)
   Genes: (EcHS_A3425) or (EcHS_A0856) or (EcHS_A1564)

4. citrate (Si)-synthase
   acetyl-CoA + H2O + oxaloacetate -> citrate + CoA + H+  (cytosol)
   Genes: EcHS_A0768

5. aconitate hydratase 1
   citrate <-> cis-aconitate + H2O  (cytosol)
   Genes: (EcHS_A1387) or (EcHS_A0122)

6. cis-aconitate hydratase
   cis-aconitate + H2O <-> D-threo-isocitrate  (cytosol)
   Genes: (EcHS_A1387) or (EcHS_A0122)

7. isocitrate dehydrogenase, NADP-dependent
   D-threo-isocitrate + NADP+ <-> 2-oxoglutarate + NADPH + CO2  (cytosol)
   Genes: EcHS_A1256

8. methylmalonyl-CoA mutase
   (R)-methylmalonyl-CoA <-> succinyl-CoA  (cytosol)
   Genes: EcHS_A3075

9. succinate-CoA ligase
   succinate + CoA + ATP <-> succinyl-CoA + ADP + phosphate  (cytosol)
   Genes: (EcHS_A0775) or (EcHS_A0776)

Subsystem: methylaspartate cycle